One subsystem of AGORA2 Bacillus cereus HuA3 9, a genome-scale metabolic model of Bacillus cereus HuA3 9, version 2.01: 22 reactions and 34 genes.

- ATP + 2-deoxy-D-ribose -> 2-deoxy-D-ribose 5-phosphate(2-) + ADP + H+ in the cytosol. Deoxyribokinase (EC 2.7.1.15), encoded by IGA_RS30670 or WP_016097230.1.
- 2-deoxy-D-ribose 5-phosphate(2-) <-> Acetaldehyde + Glyceraldehyde 3-phosphate in the cytosol. 2-Deoxy-D-ribose-5-phosphate acetaldehyde-lyase (EC 4.1.2.4), encoded by IGA_RS02150.
- Glyceraldehyde 3-phosphate + Sedoheptulose 7-phosphate <-> D-Erythrose 4-phosphate + D-Fructose 6-phosphate in the cytosol. Transaldolase (EC 2.2.1.2), encoded by 1053205.3.5544_41.peg.
- Sedoheptulose 1,7-bisphosphate <-> Dihydroxyacetone phosphate + D-Erythrose 4-phosphate in the cytosol. Sedoheptulose 1,7-bisphosphate D-glyceraldehyde-3-phosphate-lyase (EC 4.1.2.13), encoded by IGA_RS24310.
- D-Erythrose 4-phosphate + D-xylulose 5-phosphate(2-) <-> D-Fructose 6-phosphate + Glyceraldehyde 3-phosphate in the cytosol. Transketolase (EC 2.2.1.1), encoded by 1053205.3.3824_42.peg.
- H+ + Thiamine diphosphate + D-xylulose 5-phosphate(2-) <-> alpha,beta-Dihydroxyethyl-ThDP + Glyceraldehyde 3-phosphate in the cytosol. D-xylulose-5-phosphate:thiamin diphosphate glycolaldehydetransferase, encoded by WP_002067083.1.
- alpha-D-Ribose 5-phosphate + D-xylulose 5-phosphate(2-) <-> Glyceraldehyde 3-phosphate + Sedoheptulose 7-phosphate in the cytosol. Transketolase (EC 2.2.1.1), encoded by 1053205.3.3824_42.peg.
- ATP + Sedoheptulose 7-phosphate -> ADP + H+ + Sedoheptulose 1,7-bisphosphate in the cytosol. ATPSedoheptulose 7-phosphate 1-phosphotransferase (EC 2.7.1.11), encoded by IGA_RS17740 or (IGA_RS07950 or IGA_RS11150 or IGA_RS11155 or WP_002009621.1).
- 2-Deoxy-D-ribose 1-phosphate <-> 2-deoxy-D-ribose 5-phosphate(2-) in the cytosol. 2-Deoxy-D-Ribose 1-Phosphate 1, 5-Phosphomutase Ec:5.4.2.7, encoded by (IGA_RS20210 or WP_002014935.1) or (IGA_RS00375 or WP_002012651.1).
- beta D-glucose + NAD+ <-> Gluconolactone + H+ + NADH in the cytosol. beta-D-Glucose:NAD+ 1-oxoreductase (EC 1.1.1.47), encoded by 1053205.3.2725_16.peg or 1053205.3.3458_16.peg.
- Gluconolactone + H2O <-> D-gluconate + H+ in the cytosol. D-Glucono-1,5-lactone lactonohydrolase (EC 3.1.1.17), encoded by IGA_RS13530.
- ATP + D-gluconate -> 6-Phospho-D-gluconate + ADP + H+ in the cytosol. gluconokinase (EC 2.7.1.12), encoded by IGA_RS00500 or IGA_RS00500.
- 6-Phospho-D-gluconate + NADP+ -> CO2 + NADPH + D-ribulose 5-phosphate(2-) in the cytosol. Phosphogluconate Dehydrogenase (EC 1.1.1.351, 1.1.1.44), encoded by 1053205.3.104_18.peg.
- D-ribulose 5-phosphate(2-) <-> D-xylulose 5-phosphate(2-) in the cytosol. Ribulose 5-Phosphate 3-Epimerase (EC 5.1.3.1), encoded by (IGA_RS21375 or WP_002014505.1) or (WP_002134993.1 or IGA_RS05285).
- alpha-D-Ribose 5-phosphate <-> D-ribulose 5-phosphate(2-) in the cytosol. Ribose-5-Phosphate Isomerase (EC 5.3.1.6), encoded by 1053205.3.2096_39.peg or 1053205.3.4204_40.peg.
- beta D-glucose + NADP+ <-> Gluconolactone + H+ + NADPH in the cytosol. beta-D-Glucose:NADP+ 1-oxoreductase (EC 1.1.1.47), encoded by 1053205.3.2725_16.peg or 1053205.3.3458_16.peg.
- Sedoheptulose + ATP <-> Sedoheptulose 1-phosphate + ADP + H+ in the cytosol. ATP:Sedoheptulose 1-Phosphotransferase (EC 2.7.1.3), encoded by WP_002139655.1.
- 6-phospho-D-glucono-1,5-lactone + H2O -> 6-Phospho-D-gluconate + H+ in the cytosol. 6-Phosphogluconolactonase (EC 3.1.1.31), encoded by 1053205.3.3738_32.peg.
- alpha-D-Ribose 1-phosphate <-> alpha-D-Ribose 5-phosphate in the cytosol. Phosphopentomutase (EC 5.4.2.-, 5.4.2.2, 5.4.2.7), encoded by (WP_002014935.1 or IGA_RS20210) or (IGA_RS00375 or WP_002012651.1).
- ATP + alpha-D-Ribose 5-phosphate <-> AMP + H+ + 5-Phospho-alpha-D-ribose 1-diphosphate in the cytosol. Phosphoribosylpyrophosphate Synthetase (EC 2.7.6.1), encoded by IGA_RS07750 or IGA_RS10805 or WP_002091580.1.
- ATP + D-ribose -> ADP + H+ + alpha-D-Ribose 5-phosphate in the cytosol. Ribokinase (EC 2.7.1.15), encoded by WP_016097230.1 or IGA_RS30670.
- ATP + D-ribulose -> ADP + H+ + D-ribulose 5-phosphate(2-) in the cytosol. D-Ribulokinase (EC 2.7.1.47), encoded by IGA_RS28755 or WP_002186837.1.

Subsystem: Pentose phosphate pathway